gluconeogenesis I in an organism or community that the file does not name
Subsystem of GCA_000011065.1 (dienerlab/2026_strain_course), a genome-scale metabolic model of an organism or community that the file does not name. It holds 24 reactions and 20 genes.

- NAD + L-Malate => CO2 + Pyruvate + NADH in the cytosol. (S)-malate:NAD+ oxidoreductase (decarboxylating) (EC 1.1.1.38), encoded by AE015928_1_2017.
- Pyruvate + H2O + ATP => 3 H+ + Phosphate + AMP + Phosphoenolpyruvate in the cytosol. ATP:pyruvate,water phosphotransferase (EC 2.7.9.2), no gene assigned.
- ATP + Oxaloacetate <=> CO2 + ADP + Phosphoenolpyruvate in the cytosol. ATP:oxaloacetate carboxy-lyase (transphosphorylating;phosphoenolpyruvate-forming) (EC 4.1.1.49), encoded by AE015928_1_2850.
- 2-Phospho-D-glycerate <=> H2O + Phosphoenolpyruvate in the cytosol. 2-phospho-D-glycerate hydro-lyase (phosphoenolpyruvate-forming) (EC 4.2.1.11), encoded by AE015928_1_4688.
- NADP + L-Malate => CO2 + Pyruvate + NADPH in the cytosol. (S)-Malate:NADP+ oxidoreductase(oxaloacetate-decarboxylating) (EC 1.1.1.40), encoded by AE015928_1_2017.
- NAD + L-Malate <=> H+ + NADH + Oxaloacetate in the cytosol. (S)-malate:NAD+ oxidoreductase (EC 1.1.1.37), encoded by AE015928_1_4014.
- H+ + Oxaloacetate => CO2 + Pyruvate in the cytosol. oxaloacetate carboxy-lyase (pyruvate-forming) (EC 1.1.1.40), encoded by AE015928_1_1732 or AE015928_1_1739 or AE015928_1_2017.
- H2O + D-fructose-1,6-bisphosphate => Phosphate + D-fructose-6-phosphate in the cytosol. D-Fructose-1,6-bisphosphate 1-phosphohydrolase (EC 3.1.3.11), encoded by AE015928_1_1263.
- D-glucose-6-phosphate <=> D-fructose-6-phosphate in the cytosol. D-glucose-6-phosphate aldose-ketose-isomerase (EC 5.3.1.9), encoded by AE015928_1_2180 or AE015928_1_3311 or AE015928_1_4212.
- beta-D-Glucose 6-phosphate <=> D-fructose-6-phosphate in the cytosol. beta-D-Glucose 6-phosphate ketol-isomerase (EC 5.3.1.9), encoded by AE015928_1_2180 or AE015928_1_3311 or AE015928_1_4212.
- D-fructose-1,6-bisphosphate <=> Glycerone-phosphate + Glyceraldehyde3-phosphate in the cytosol. D-fructose-1,6-bisphosphate D-glyceraldehyde-3-phosphate-lyase (glycerone-phosphate-forming) (EC 4.1.2.13), encoded by AE015928_1_1139 or AE015928_1_1701 or AE015928_1_1734.
- Glyceraldehyde3-phosphate <=> Glycerone-phosphate in the cytosol. D-glyceraldehyde-3-phosphate aldose-ketose-isomerase (EC 5.3.1.1), encoded by AE015928_1_4032.
- Sedoheptulose 1,7-bisphosphate <=> Glycerone-phosphate + D-Erythrose4-phosphate in the cytosol. Sedoheptulose 1,7-bisphosphate D-glyceraldehyde-3-phosphate-lyase (EC 4.1.2.13), encoded by AE015928_1_1139 or AE015928_1_1701 or AE015928_1_1734.
- D-fructose-1-phosphate <=> Glycerone-phosphate + D-Glyceraldehyde in the cytosol. D-Fructose 1-phosphate D-glyceraldehyde-3-phosphate-lyase (EC 4.1.2.13), encoded by AE015928_1_1139 or AE015928_1_1701 or AE015928_1_1734.
- 1,6-di-O-phosphonato-beta-D-fructofuranose <=> Glycerone-phosphate + Glyceraldehyde3-phosphate in the cytosol. beta-D-fructose-1,6-bisphosphate D-glyceraldehyde-3-phosphate-lyase (glycerone-phosphate-forming) (EC 4.1.2.13), encoded by AE015928_1_1139 or AE015928_1_1701 or AE015928_1_1734.
- Phosphate + NAD + Glyceraldehyde3-phosphate <=> H+ + NADH + 1,3-Bisphospho-D-glycerate in the cytosol. D-Glyceraldehyde-3-phosphate:NAD+ oxidoreductase(phosphorylating) (EC 1.2.1.12), encoded by AE015928_1_4375.
- ATP + 3-Phosphoglycerate <=> ADP + 1,3-Bisphospho-D-glycerate in the cytosol. ATP:3-phospho-D-glycerate 1-phosphotransferase (EC 2.7.2.3), encoded by AE015928_1_1714.
- 2-Phospho-D-glycerate <=> 3-Phosphoglycerate in the cytosol. 2-Phospho-D-glycerate 2,3-phosphomutase (EC 5.4.2.12), encoded by AE015928_1_1138 or AE015928_1_1702 or AE015928_1_2461 or AE015928_1_3506.
- D-glucose-6-phosphate <=> beta-D-Glucose 6-phosphate in the cytosol. alpha-D-Glucose 6-phosphate ketol-isomerase (EC 5.3.1.9), encoded by AE015928_1_2180 or AE015928_1_3311 or AE015928_1_4212.
- NAD + 3-(3,5-Diiodo-4-hydroxyphenyl)lactate <=> H+ + NADH + 3,5-Diiodo-4-hydroxyphenylpyruvate in the cytosol. 3-(3,5-Diiodo-4-hydroxyphenyl)lactate:NAD+ oxidoreductase (EC 1.1.1.37), encoded by AE015928_1_4014.
- 3-Phospho-D-erythronate <=> H2O + Phosphoenol-4-deoxy-3-tetrulosonate in the cytosol. 3-Phospho-D-erythronate hydro-lyase (EC 4.2.1.11), encoded by AE015928_1_4688.
- 6-O-phosphonato-alpha-D-glucopyranose <=> 6-O-phosphonato-beta-D-fructofuranose in the cytosol. alpha-D-Glucose 6-phosphate ketol-isomerase (EC 5.3.1.9), encoded by AE015928_1_2180 or AE015928_1_3311 or AE015928_1_4212.
- H2O + 1,6-di-O-phosphonato-beta-D-fructofuranose => Phosphate + 6-O-phosphonato-beta-D-fructofuranose in the cytosol. beta-D-Fructose 1,6-bisphosphate 1-phosphohydrolase (EC 3.1.3.11), encoded by AE015928_1_1263.
- H2O + 1,6-di-O-phosphonato-beta-D-fructofuranose => Phosphate + D-fructose-6-phosphate in the cytosol. Fructose-bisphosphatase (EC 3.1.3.11), encoded by AE015928_1_1263.

Genes: AE015928_1_2017, AE015928_1_1732, AE015928_1_1739, AE015928_1_2850, AE015928_1_4014, AE015928_1_4688, AE015928_1_1263, AE015928_1_2180, AE015928_1_3311, AE015928_1_4212, AE015928_1_4032, AE015928_1_4375, AE015928_1_1139, AE015928_1_1701, AE015928_1_1734, AE015928_1_1714, AE015928_1_1138, AE015928_1_1702, AE015928_1_2461, AE015928_1_3506